# One carbon pool by folate - Thalassotalea sp. PS06
KEGG pathway thap00670
Organism: Thalassotalea sp. PS06 (Prokaryotes > Bacteria > other Gammaproteobacteria > Thalassotalea)
Projected from a reference pathway through KEGG orthologs, so not all of it need apply to this organism.
Class: Metabolism > Metabolism of cofactors and vitamins

C1-unit interconversion, prokaryotes (module M00140, partly present):
1. Tetrahydrofolate <=> 5,10-Methylenetetrahydrofolate. 5,10-Methylenetetrahydrofolate + Glycine + H2O <=> Tetrahydrofolate + L-Serine (R00945, EC 2.1.2.1). Catalysed by glycine hydroxymethyltransferase: FNC98_04895.
2. 5,10-Methylenetetrahydrofolate <=> 5,10-Methenyltetrahydrofolate. 5,10-Methylenetetrahydrofolate + NADP+ <=> 5,10-Methenyltetrahydrofolate + NADPH (R01220, EC 1.5.1.5). Catalysed by methylenetetrahydrofolate dehydrogenase (NADP+) / methenyltetrahydrofolate cyclohydrolase: folD (FNC98_11065).
3. 5,10-Methenyltetrahydrofolate <=> 10-Formyltetrahydrofolate. 5,10-Methenyltetrahydrofolate + H2O <=> 10-Formyltetrahydrofolate + H+ (R01655, EC 3.5.4.9). Catalysed by methylenetetrahydrofolate dehydrogenase (NADP+) / methenyltetrahydrofolate cyclohydrolase: folD.
4. 10-Formyltetrahydrofolate <=> Tetrahydrofolate. Reaction R00943. No gene is listed for this step.

Further reactions:
Betaine aldehyde => Betaine. Betaine aldehyde + NAD+ + H2O <=> Betaine + NADH + 2 H+ (R02565, EC 1.2.1.8). Catalysed by betaine-aldehyde dehydrogenase: FNC98_01130.
Betaine aldehyde => Betaine. Betaine aldehyde + NADP+ + H2O <=> Betaine + NADPH + 2 H+ (R02566, EC 1.2.1.8). Catalysed by betaine-aldehyde dehydrogenase: FNC98_01130.
L-Methionine => S-Adenosyl-L-methionine. Orthophosphate + Diphosphate + S-Adenosyl-L-methionine <=> ATP + L-Methionine + H2O (R00177, EC 2.5.1.6). Catalysed by S-adenosylmethionine synthetase: FNC98_03095.
5-Methyltetrahydrofolate <=> Tetrahydrofolate. 5-Methyltetrahydrofolate + L-Homocysteine <=> Tetrahydrofolate + L-Methionine (R00946, EC 2.1.1.13). Catalysed by 5-methyltetrahydrofolate--homocysteine methyltransferase: metH (FNC98_04490).
Tetrahydrofolate <=> 5,10-Methylenetetrahydrofolate. [Protein]-S8-aminomethyldihydrolipoyllysine + Tetrahydrofolate <=> Dihydrolipoylprotein + 5,10-Methylenetetrahydrofolate + Ammonia (R04125, EC 2.1.2.10). Catalysed by glycine cleavage system T protein (aminomethyltransferase): gcvT (FNC98_12770).
5,10-Methylenetetrahydrofolate <=> Dihydrofolate. dUMP + 5,10-Methylenetetrahydrofolate <=> Dihydrofolate + dTMP (R02101, EC 2.1.1.45). Catalysed by thymidylate synthase: FNC98_12310.
Dihydrofolate <=> Tetrahydrofolate. Tetrahydrofolate + NAD+ <=> Dihydrofolate + NADH + H+ (R00936, EC 1.5.1.3). Catalysed by dihydrofolate reductase: folA (FNC98_13315); dihydromonapterin reductase / dihydrofolate reductase: folM (FNC98_03205).
Dihydrofolate <=> Tetrahydrofolate. Tetrahydrofolate + NADP+ <=> Dihydrofolate + NADPH + H+ (R00939, EC 1.5.1.3). Catalysed by dihydrofolate reductase: folA; dihydromonapterin reductase / dihydrofolate reductase: folM.
5,10-Methylenetetrahydrofolate => 5-Methyltetrahydrofolate. 5-Methyltetrahydrofolate + NAD+ <=> 5,10-Methylenetetrahydrofolate + NADH + H+ (R07168, EC 1.5.1.54). Catalysed by methylenetetrahydrofolate reductase (NADH): metF (FNC98_01025).
5,10-Methenyltetrahydrofolate => Folinic acid. Folinic acid <=> 5,10-Methenyltetrahydrofolate + H2O (R02300, EC 2.1.2.10). Catalysed by glycine cleavage system T protein (aminomethyltransferase): gcvT.
Folinic acid => 5,10-Methenyltetrahydrofolate. ATP + Folinic acid + H+ <=> ADP + Orthophosphate + 5,10-Methenyltetrahydrofolate (R02301, EC 6.3.3.2). Catalysed by 5-formyltetrahydrofolate cyclo-ligase: FNC98_03165.
5,10-Methenyltetrahydrofolate => Tetrahydrofolate. 5'-Phosphoribosylglycinamide + 5,10-Methenyltetrahydrofolate + H2O <=> 5'-Phosphoribosyl-N-formylglycinamide + Tetrahydrofolate (R04326, EC 2.1.2.2). Catalysed by phosphoribosylglycinamide formyltransferase 1: purN (FNC98_09190).
10-Formyltetrahydrofolate => Tetrahydrofolate. 10-Formyltetrahydrofolate + H2O <=> Formate + Tetrahydrofolate (R00944, EC 3.5.1.10). Catalysed by formyltetrahydrofolate deformylase: purU (FNC98_08935).
10-Formyltetrahydrofolate <=> Tetrahydrofolate. 10-Formyltetrahydrofolate + 5'-Phosphoribosylglycinamide <=> Tetrahydrofolate + 5'-Phosphoribosyl-N-formylglycinamide (R04325, EC 2.1.2.2). Catalysed by phosphoribosylglycinamide formyltransferase 1: purN.
10-Formyltetrahydrofolate <=> Tetrahydrofolate. 10-Formyltetrahydrofolate + 1-(5'-Phosphoribosyl)-5-amino-4-imidazolecarboxamide <=> Tetrahydrofolate + 1-(5'-Phosphoribosyl)-5-formamido-4-imidazolecarboxamide (R04560, EC 2.1.2.3). Catalysed by phosphoribosylaminoimidazolecarboxamide formyltransferase / IMP cyclohydrolase: purH (FNC98_01290).
Folate => Tetrahydrofolate. Tetrahydrofolate + 2 NAD+ <=> Folate + 2 NADH + 2 H+ (R00937, EC 1.5.1.3). Catalysed by dihydrofolate reductase: folA.
Folate => Tetrahydrofolate. Tetrahydrofolate + 2 NADP+ <=> Folate + 2 NADPH + 2 H+ (R00940, EC 1.5.1.3). Catalysed by dihydrofolate reductase: folA.
Folate <=> Dihydrofolate. Dihydrofolate + NAD+ <=> Folate + NADH + H+ (R02235, EC 1.5.1.3). Catalysed by dihydrofolate reductase: folA.
Folate <=> Dihydrofolate. Dihydrofolate + NADP+ <=> Folate + NADPH + H+ (R02236, EC 1.5.1.3). Catalysed by dihydrofolate reductase: folA.

Other genes on the map:
gcvP (FNC98_12760): aminomethyl-transferring glycine dehydrogenase [K00281; EC 1.4.4.2]
lpdA (FNC98_02795): dihydrolipoyl dehydrogenase [K00382; EC 1.8.1.4]
gcvH (FNC98_12765): glycine cleavage system protein GcvH [K02437]

Modules complete in this genome:
Tetrahydrofolate biosynthesis, GTP => THF (M00126)
Glycine cleavage system (M00621)
